ArabidopsisCoreModel (emilpaulitz/PCM): cellulose synthesis
Organism: Arabidopsis thaliana
3 reactions and 10 genes.
The model file names no subsystems; reactions are grouped by the subsystem or pathway that their identifiers have in BiGG, VMH, KEGG or MetaCyc, so a group may be only a fragment of its pathway.

1. cellulose synthase (CeS_c1), EC 2.4.1.12
   H2O + UDP-Glucose → Uridine diphosphate + Cellulose, 1 repeat units  (cytosol)
   Genes: CESA1 [AT4G32410] or CESA2 [AT4G39350] or CEV1 [AT5G05170] or CESA4 [AT5G44030] or CESA5 [AT5G09870] or CESA6 [AT5G64740] or IRX3 [AT5G17420] or IRX1 [AT4G18780] or CESA9 [AT2G21770] or CESA10 [AT2G25540]
   KEGG R02889

2. cellulose synthase (CeS_c2), EC 2.4.1.12
   UDP-Glucose + Cellulose, 1 repeat units → Uridine diphosphate + Cellulose, 2 repeat units  (cytosol)
   Genes: CESA1 [AT4G32410] or CESA2 [AT4G39350] or CEV1 [AT5G05170] or CESA4 [AT5G44030] or CESA5 [AT5G09870] or CESA6 [AT5G64740] or IRX3 [AT5G17420] or IRX1 [AT4G18780] or CESA9 [AT2G21770] or CESA10 [AT2G25540]
   KEGG R02889

3. cellulose synthase (CeS_c3), EC 2.4.1.12
   UDP-Glucose + Cellulose, 2 repeat units → Uridine diphosphate + Cellulose, 3 repeat units  (cytosol)
   Genes: CESA1 [AT4G32410] or CESA2 [AT4G39350] or CEV1 [AT5G05170] or CESA4 [AT5G44030] or CESA5 [AT5G09870] or CESA6 [AT5G64740] or IRX3 [AT5G17420] or IRX1 [AT4G18780] or CESA9 [AT2G21770] or CESA10 [AT2G25540]
   KEGG R02889

Genes: CESA1, CESA2, CEV1, CESA4, CESA5, CESA6, IRX3, IRX1, CESA9, CESA10